A KEGG organism pathway
Organism: Leuconostoc suionicum (Prokaryotes > Bacteria > Bacilli > Leuconostoc) (part 1 of 4)
Projected from a reference pathway through KEGG orthologs, so not all of it need apply to this organism.

Reaction sequence 1
Step 1: Acetyl-[acyl-carrier protein] + Malonyl-[acyl-carrier protein] <=> Acetoacetyl-[acp]. Acetyl-[acyl-carrier protein] + Malonyl-[acyl-carrier protein] <=> Acetoacetyl-[acp] + CO2 + Acyl-carrier protein (R04355, EC 2.3.1.179). Catalysed by 3-oxoacyl-[acyl-carrier-protein] synthase II: A6B45_01460.
Step 2: Acetoacetyl-[acp] <=> (3R)-3-Hydroxybutanoyl-[acyl-carrier protein]. (3R)-3-Hydroxybutanoyl-[acyl-carrier protein] + NADP+ <=> Acetoacetyl-[acp] + NADPH + H+ (R04533, EC 1.1.1.100). Catalysed by 3-oxoacyl-[acyl-carrier protein] reductase: A6B45_01455, A6B45_05915.
Step 3: (3R)-3-Hydroxybutanoyl-[acyl-carrier protein] <=> But-2-enoyl-[acyl-carrier protein]. (3R)-3-Hydroxybutanoyl-[acyl-carrier protein] <=> But-2-enoyl-[acyl-carrier protein] + H2O (R04428, EC 4.2.1.59). Catalysed by 3-hydroxyacyl-[acyl-carrier-protein] dehydratase: A6B45_01425, A6B45_01470.
Step 4: But-2-enoyl-[acyl-carrier protein] <=> Butyryl-[acp]. Butyryl-[acp] + NAD+ <=> But-2-enoyl-[acyl-carrier protein] + NADH + H+ (R04429, EC 1.3.1.9). Catalysed by enoyl-[acyl-carrier protein] reductase II: A6B45_01445.
Step 5: Butyryl-[acp] + Malonyl-[acyl-carrier protein] <=> 3-Oxohexanoyl-[acp]. Butyryl-[acp] + Malonyl-[acyl-carrier protein] <=> 3-Oxohexanoyl-[acp] + CO2 + Acyl-carrier protein (R04952, EC 2.3.1.179). Catalysed by 3-oxoacyl-[acyl-carrier-protein] synthase II: A6B45_01460.
Step 6: 3-Oxohexanoyl-[acp] <=> (3R)-3-Hydroxyhexanoyl-[acyl-carrier protein]. (3R)-3-Hydroxyhexanoyl-[acyl-carrier protein] + NADP+ <=> 3-Oxohexanoyl-[acp] + NADPH + H+ (R04953, EC 1.1.1.100). Catalysed by 3-oxoacyl-[acyl-carrier protein] reductase: A6B45_01455, A6B45_05915.
Step 7: (3R)-3-Hydroxyhexanoyl-[acyl-carrier protein] <=> trans-Hex-2-enoyl-[acp]. (3R)-3-Hydroxyhexanoyl-[acyl-carrier protein] <=> trans-Hex-2-enoyl-[acp] + H2O (R04954, EC 4.2.1.59). Catalysed by 3-hydroxyacyl-[acyl-carrier-protein] dehydratase: A6B45_01425, A6B45_01470.
Step 8: trans-Hex-2-enoyl-[acp] <=> Hexanoyl-[acp]. Hexanoyl-[acp] + NAD+ <=> trans-Hex-2-enoyl-[acp] + NADH + H+ (R04955, EC 1.3.1.9). Catalysed by enoyl-[acyl-carrier protein] reductase II: A6B45_01445.
Step 9: Hexanoyl-[acp] + Malonyl-[acyl-carrier protein] <=> 3-Oxooctanoyl-[acp]. Hexanoyl-[acp] + Malonyl-[acyl-carrier protein] <=> 3-Oxooctanoyl-[acp] + CO2 + Acyl-carrier protein (R04957, EC 2.3.1.179). Catalysed by 3-oxoacyl-[acyl-carrier-protein] synthase II: A6B45_01460.
Step 10: 3-Oxooctanoyl-[acp] <=> (3R)-3-Hydroxyoctanoyl-[acyl-carrier protein]. (3R)-3-Hydroxyoctanoyl-[acyl-carrier protein] + NADP+ <=> 3-Oxooctanoyl-[acp] + NADPH + H+ (R04536, EC 1.1.1.100). Catalysed by 3-oxoacyl-[acyl-carrier protein] reductase: A6B45_01455, A6B45_05915.
Step 11: (3R)-3-Hydroxyoctanoyl-[acyl-carrier protein] <=> trans-Oct-2-enoyl-[acp]. (3R)-3-Hydroxyoctanoyl-[acyl-carrier protein] <=> trans-Oct-2-enoyl-[acp] + H2O (R04537, EC 4.2.1.59). Catalysed by 3-hydroxyacyl-[acyl-carrier-protein] dehydratase: A6B45_01425, A6B45_01470.
Step 12: trans-Oct-2-enoyl-[acp] <=> Octanoyl-[acp]. Octanoyl-[acp] + NAD+ <=> trans-Oct-2-enoyl-[acp] + NADH + H+ (R04958, EC 1.3.1.9). Catalysed by enoyl-[acyl-carrier protein] reductase II: A6B45_01445.
Step 13: Octanoyl-[acp] + Malonyl-[acyl-carrier protein] <=> 3-Oxodecanoyl-[acp]. Octanoyl-[acp] + Malonyl-[acyl-carrier protein] <=> 3-Oxodecanoyl-[acp] + CO2 + Acyl-carrier protein (R04960, EC 2.3.1.179). Catalysed by 3-oxoacyl-[acyl-carrier-protein] synthase II: A6B45_01460.
Step 14: 3-Oxodecanoyl-[acp] <=> (3R)-3-Hydroxydecanoyl-[acyl-carrier protein]. (3R)-3-Hydroxydecanoyl-[acyl-carrier protein] + NADP+ <=> 3-Oxodecanoyl-[acp] + NADPH (R04534, EC 1.1.1.100). Catalysed by 3-oxoacyl-[acyl-carrier protein] reductase: A6B45_01455, A6B45_05915.
Step 15: (3R)-3-Hydroxydecanoyl-[acyl-carrier protein] <=> trans-Dec-2-enoyl-[acp]. (3R)-3-Hydroxydecanoyl-[acyl-carrier protein] <=> trans-Dec-2-enoyl-[acp] + H2O (R04535, EC 4.2.1.59). Catalysed by 3-hydroxyacyl-[acyl-carrier-protein] dehydratase: A6B45_01425, A6B45_01470.
Step 16: trans-Dec-2-enoyl-[acp] <=> Decanoyl-[acp]. Decanoyl-[acp] + NAD+ <=> trans-Dec-2-enoyl-[acp] + NADH + H+ (R04961, EC 1.3.1.9). Catalysed by enoyl-[acyl-carrier protein] reductase II: A6B45_01445.
Step 17: Decanoyl-[acp] + Malonyl-[acyl-carrier protein] <=> 3-Oxododecanoyl-[acp]. Decanoyl-[acp] + Malonyl-[acyl-carrier protein] <=> 3-Oxododecanoyl-[acp] + CO2 + Acyl-carrier protein (R04963, EC 2.3.1.179). Catalysed by 3-oxoacyl-[acyl-carrier-protein] synthase II: A6B45_01460.
Step 18: 3-Oxododecanoyl-[acp] <=> (3R)-3-Hydroxydodecanoyl-[acyl-carrier protein]. (3R)-3-Hydroxydodecanoyl-[acyl-carrier protein] + NADP+ <=> 3-Oxododecanoyl-[acp] + NADPH + H+ (R04964, EC 1.1.1.100). Catalysed by 3-oxoacyl-[acyl-carrier protein] reductase: A6B45_01455, A6B45_05915.
Step 19: (3R)-3-Hydroxydodecanoyl-[acyl-carrier protein] <=> trans-Dodec-2-enoyl-[acp]. (3R)-3-Hydroxydodecanoyl-[acyl-carrier protein] <=> trans-Dodec-2-enoyl-[acp] + H2O (R04965, EC 4.2.1.59). Catalysed by 3-hydroxyacyl-[acyl-carrier-protein] dehydratase: A6B45_01425, A6B45_01470.
Step 20: trans-Dodec-2-enoyl-[acp] <=> Dodecanoyl-[acyl-carrier protein]. Dodecanoyl-[acyl-carrier protein] + NAD+ <=> trans-Dodec-2-enoyl-[acp] + NADH + H+ (R04724, EC 1.3.1.9). Catalysed by enoyl-[acyl-carrier protein] reductase II: A6B45_01445.
Step 21: Dodecanoyl-[acyl-carrier protein] + Malonyl-[acyl-carrier protein] <=> 3-Oxotetradecanoyl-[acp]. Dodecanoyl-[acyl-carrier protein] + Malonyl-[acyl-carrier protein] <=> 3-Oxotetradecanoyl-[acp] + CO2 + Acyl-carrier protein (R04726, EC 2.3.1.179). Catalysed by 3-oxoacyl-[acyl-carrier-protein] synthase II: A6B45_01460.
Step 22: 3-Oxotetradecanoyl-[acp] <=> (3R)-3-Hydroxytetradecanoyl-[acyl-carrier protein]. (3R)-3-Hydroxytetradecanoyl-[acyl-carrier protein] + NADP+ <=> 3-Oxotetradecanoyl-[acp] + NADPH + H+ (R04566, EC 1.1.1.100). Catalysed by 3-oxoacyl-[acyl-carrier protein] reductase: A6B45_01455, A6B45_05915.
Step 23: (3R)-3-Hydroxytetradecanoyl-[acyl-carrier protein] <=> trans-Tetradec-2-enoyl-[acp]. (3R)-3-Hydroxytetradecanoyl-[acyl-carrier protein] <=> trans-Tetradec-2-enoyl-[acp] + H2O (R04568, EC 4.2.1.59). Catalysed by 3-hydroxyacyl-[acyl-carrier-protein] dehydratase: A6B45_01425, A6B45_01470.
Step 24: trans-Tetradec-2-enoyl-[acp] <=> Tetradecanoyl-[acp]. Tetradecanoyl-[acp] + NAD+ <=> trans-Tetradec-2-enoyl-[acp] + NADH + H+ (R04966, EC 1.3.1.9). Catalysed by enoyl-[acyl-carrier protein] reductase II: A6B45_01445.
Step 25: Tetradecanoyl-[acp] + Malonyl-[acyl-carrier protein] <=> 3-Oxohexadecanoyl-[acp]. Tetradecanoyl-[acp] + Malonyl-[acyl-carrier protein] <=> 3-Oxohexadecanoyl-[acp] + CO2 + Acyl-carrier protein (R04968, EC 2.3.1.179). Catalysed by 3-oxoacyl-[acyl-carrier-protein] synthase II: A6B45_01460.
Step 26: 3-Oxohexadecanoyl-[acp] <=> (3R)-3-Hydroxypalmitoyl-[acyl-carrier protein]. (3R)-3-Hydroxypalmitoyl-[acyl-carrier protein] + NADP+ <=> 3-Oxohexadecanoyl-[acp] + NADPH + H+ (R04543, EC 1.1.1.100). Catalysed by 3-oxoacyl-[acyl-carrier protein] reductase: A6B45_01455, A6B45_05915.
Step 27: (3R)-3-Hydroxypalmitoyl-[acyl-carrier protein] <=> trans-Hexadec-2-enoyl-[acp]. (3R)-3-Hydroxypalmitoyl-[acyl-carrier protein] <=> trans-Hexadec-2-enoyl-[acp] + H2O (R04544, EC 4.2.1.59). Catalysed by 3-hydroxyacyl-[acyl-carrier-protein] dehydratase: A6B45_01425, A6B45_01470.
Step 28: trans-Hexadec-2-enoyl-[acp] <=> Hexadecanoyl-[acp]. Hexadecanoyl-[acp] + NAD+ <=> trans-Hexadec-2-enoyl-[acp] + NADH + H+ (R04969, EC 1.3.1.9). Catalysed by enoyl-[acyl-carrier protein] reductase II: A6B45_01445.

Reaction sequence 2
Step 1: Pyruvate <=> (S)-2-Acetolactate. (S)-2-Acetolactate + CO2 <=> 2 Pyruvate (R00226, EC 2.2.1.6). Catalysed by acetolactate synthase I/II/III large subunit: A6B45_02525, A6B45_09455; acetolactate synthase I/III small subunit: A6B45_09450.
Step 2: (S)-2-Acetolactate <=> 3-Hydroxy-3-methyl-2-oxobutanoic acid (R05071, EC 1.1.1.86). Catalysed by ketol-acid reductoisomerase: A6B45_09445.
Step 3: 3-Hydroxy-3-methyl-2-oxobutanoic acid => (R)-2,3-Dihydroxy-3-methylbutanoate. (R)-2,3-Dihydroxy-3-methylbutanoate + NADP+ <=> 3-Hydroxy-3-methyl-2-oxobutanoic acid + NADPH + H+ (R04440, EC 1.1.1.86). Catalysed by ketol-acid reductoisomerase: A6B45_09445.
Alternative to steps 2-3: (S)-2-Acetolactate => (R)-2,3-Dihydroxy-3-methylbutanoate. (R)-2,3-Dihydroxy-3-methylbutanoate + NADP+ <=> (S)-2-Acetolactate + NADPH + H+ (R04439, EC 1.1.1.86). Catalysed by ketol-acid reductoisomerase: A6B45_09445.
Step 4: (R)-2,3-Dihydroxy-3-methylbutanoate <=> 3-Methyl-2-oxobutanoic acid. (R)-2,3-Dihydroxy-3-methylbutanoate <=> 3-Methyl-2-oxobutanoic acid + H2O (R04441, EC 4.2.1.9). Catalysed by dihydroxy-acid dehydratase: A6B45_09865.
Step 5: 3-Methyl-2-oxobutanoic acid <=> L-Valine. L-Valine + 2-Oxoglutarate <=> 3-Methyl-2-oxobutanoic acid + L-Glutamate (R01214, EC 2.6.1.42). Catalysed by branched-chain amino acid aminotransferase: A6B45_06210.
Step 6: New starting compound: 2-Oxobutanoate <=> (S)-2-Aceto-2-hydroxybutanoate. Pyruvate + 2-Oxobutanoate <=> (S)-2-Aceto-2-hydroxybutanoate + CO2 (R08648, EC 2.2.1.6). Catalysed by acetolactate synthase I/II/III large subunit: A6B45_02525, A6B45_09455; acetolactate synthase I/III small subunit: A6B45_09450.
Step 7: (S)-2-Aceto-2-hydroxybutanoate <=> (R)-3-Hydroxy-3-methyl-2-oxopentanoate (R05069, EC 1.1.1.86). Catalysed by ketol-acid reductoisomerase: A6B45_09445.
Step 8: (R)-3-Hydroxy-3-methyl-2-oxopentanoate => (R)-2,3-Dihydroxy-3-methylpentanoate. (R)-2,3-Dihydroxy-3-methylpentanoate + NADP+ <=> (R)-3-Hydroxy-3-methyl-2-oxopentanoate + NADPH + H+ (R05068, EC 1.1.1.86). Catalysed by ketol-acid reductoisomerase: A6B45_09445.
Step 9: (R)-2,3-Dihydroxy-3-methylpentanoate <=> (S)-3-Methyl-2-oxopentanoic acid. (R)-2,3-Dihydroxy-3-methylpentanoate <=> (S)-3-Methyl-2-oxopentanoic acid + H2O (R05070, EC 4.2.1.9). Catalysed by dihydroxy-acid dehydratase: A6B45_09865.
Step 10: (S)-3-Methyl-2-oxopentanoic acid <=> L-Isoleucine. L-Isoleucine + 2-Oxoglutarate <=> (S)-3-Methyl-2-oxopentanoic acid + L-Glutamate (R02199, EC 2.6.1.42). Catalysed by branched-chain amino acid aminotransferase: A6B45_06210.

Reaction sequence 3
Step 1: 5-Phospho-alpha-D-ribose 1-diphosphate + L-Glutamine <=> 5-Phosphoribosylamine. 5-Phosphoribosylamine + Diphosphate + L-Glutamate <=> L-Glutamine + 5-Phospho-alpha-D-ribose 1-diphosphate + H2O (R01072, EC 2.4.2.14). Catalysed by amidophosphoribosyltransferase: A6B45_03505.
Step 2: 5-Phosphoribosylamine <=> 5'-Phosphoribosylglycinamide. ATP + 5-Phosphoribosylamine + Glycine <=> ADP + Orthophosphate + 5'-Phosphoribosylglycinamide (R04144, EC 6.3.4.13). Catalysed by phosphoribosylamine---glycine ligase: A6B45_03390.
Step 3: 5'-Phosphoribosylglycinamide <=> 5'-Phosphoribosyl-N-formylglycinamide. 10-Formyltetrahydrofolate + 5'-Phosphoribosylglycinamide <=> Tetrahydrofolate + 5'-Phosphoribosyl-N-formylglycinamide (R04325, EC 2.1.2.2). Catalysed by phosphoribosylglycinamide formyltransferase 1: A6B45_03515.
Step 4: 5'-Phosphoribosyl-N-formylglycinamide <=> 2-(Formamido)-N1-(5'-phosphoribosyl)acetamidine. ATP + 5'-Phosphoribosyl-N-formylglycinamide + L-Glutamine + H2O <=> ADP + Orthophosphate + 2-(Formamido)-N1-(5'-phosphoribosyl)acetamidine + L-Glutamate (R04463, EC 6.3.5.3). Catalysed by phosphoribosylformylglycinamidine synthase subunit PurS: A6B45_03490; phosphoribosylformylglycinamidine synthase subunit PurQ / glutaminase: A6B45_03495; phosphoribosylformylglycinamidine synthase subunit PurL: A6B45_03500.
Step 5: 2-(Formamido)-N1-(5'-phosphoribosyl)acetamidine <=> Aminoimidazole ribotide. ATP + 2-(Formamido)-N1-(5'-phosphoribosyl)acetamidine <=> ADP + Orthophosphate + Aminoimidazole ribotide (R04208, EC 6.3.3.1). Catalysed by phosphoribosylformylglycinamidine cyclo-ligase: A6B45_03510.
Step 6: Aminoimidazole ribotide <=> 5-Carboxyamino-1-(5-phospho-D-ribosyl)imidazole. ATP + Aminoimidazole ribotide + HCO3- <=> ADP + Orthophosphate + 5-Carboxyamino-1-(5-phospho-D-ribosyl)imidazole (R07404, EC 6.3.4.18). Catalysed by 5-(carboxyamino)imidazole ribonucleotide synthase: A6B45_03480.
Step 7: 5-Carboxyamino-1-(5-phospho-D-ribosyl)imidazole <=> 1-(5-Phospho-D-ribosyl)-5-amino-4-imidazolecarboxylate (R07405, EC 5.4.99.18). Catalysed by 5-(carboxyamino)imidazole ribonucleotide mutase: A6B45_03475.
Step 8: 1-(5-Phospho-D-ribosyl)-5-amino-4-imidazolecarboxylate <=> 1-(5'-Phosphoribosyl)-5-amino-4-(N-succinocarboxamide)-imidazole. ATP + 1-(5-Phospho-D-ribosyl)-5-amino-4-imidazolecarboxylate + L-Aspartate <=> ADP + Orthophosphate + 1-(5'-Phosphoribosyl)-5-amino-4-(N-succinocarboxamide)-imidazole (R04591, EC 6.3.2.6). Catalysed by phosphoribosylaminoimidazole-succinocarboxamide synthase: A6B45_03485.
Step 9: 1-(5'-Phosphoribosyl)-5-amino-4-(N-succinocarboxamide)-imidazole <=> 1-(5'-Phosphoribosyl)-5-amino-4-imidazolecarboxamide. 1-(5'-Phosphoribosyl)-5-amino-4-(N-succinocarboxamide)-imidazole <=> Fumarate + 1-(5'-Phosphoribosyl)-5-amino-4-imidazolecarboxamide (R04559, EC 4.3.2.2). Catalysed by adenylosuccinate lyase: A6B45_06550.
Step 10: 1-(5'-Phosphoribosyl)-5-amino-4-imidazolecarboxamide <=> 1-(5'-Phosphoribosyl)-5-formamido-4-imidazolecarboxamide. 10-Formyltetrahydrofolate + 1-(5'-Phosphoribosyl)-5-amino-4-imidazolecarboxamide <=> Tetrahydrofolate + 1-(5'-Phosphoribosyl)-5-formamido-4-imidazolecarboxamide (R04560, EC 2.1.2.3). Catalysed by phosphoribosylaminoimidazolecarboxamide formyltransferase / IMP cyclohydrolase: purH (A6B45_03520).
Step 11: 1-(5'-Phosphoribosyl)-5-formamido-4-imidazolecarboxamide <=> IMP. IMP + H2O <=> 1-(5'-Phosphoribosyl)-5-formamido-4-imidazolecarboxamide (R01127, EC 3.5.4.10). Catalysed by phosphoribosylaminoimidazolecarboxamide formyltransferase / IMP cyclohydrolase: purH.

Reaction sequence 4
Step 1: 5-Phospho-alpha-D-ribose 1-diphosphate <=> 1-(5-Phospho-D-ribosyl)-ATP. 1-(5-Phospho-D-ribosyl)-ATP + Diphosphate <=> ATP + 5-Phospho-alpha-D-ribose 1-diphosphate (R01071, EC 2.4.2.17). Catalysed by ATP phosphoribosyltransferase: A6B45_07390.
Step 2: 1-(5-Phospho-D-ribosyl)-ATP <=> Phosphoribosyl-AMP. 1-(5-Phospho-D-ribosyl)-ATP + H2O <=> Phosphoribosyl-AMP + Diphosphate (R04035, EC 3.6.1.31). Catalysed by phosphoribosyl-ATP pyrophosphohydrolase: A6B45_07355.
Step 3: Phosphoribosyl-AMP <=> 5-(5-Phospho-D-ribosylaminoformimino)-1-(5-phosphoribosyl)-imidazole-4-carboxamide. Phosphoribosyl-AMP + H2O <=> 5-(5-Phospho-D-ribosylaminoformimino)-1-(5-phosphoribosyl)-imidazole-4-carboxamide (R04037, EC 3.5.4.19). Catalysed by phosphoribosyl-AMP cyclohydrolase: A6B45_07360.
Step 4: 5-(5-Phospho-D-ribosylaminoformimino)-1-(5-phosphoribosyl)-imidazole-4-carboxamide <=> N-(5'-Phospho-D-1'-ribulosylformimino)-5-amino-1-(5''-phospho-D-ribosyl)-4-imidazolecarboxamide (R04640, EC 5.3.1.16). Catalysed by phosphoribosylformimino-5-aminoimidazole carboxamide ribotide isomerase: A6B45_07370.
Step 5: N-(5'-Phospho-D-1'-ribulosylformimino)-5-amino-1-(5''-phospho-D-ribosyl)-4-imidazolecarboxamide <=> D-erythro-1-(Imidazol-4-yl)glycerol 3-phosphate. N-(5'-Phospho-D-1'-ribulosylformimino)-5-amino-1-(5''-phospho-D-ribosyl)-4-imidazolecarboxamide + L-Glutamine <=> D-erythro-1-(Imidazol-4-yl)glycerol 3-phosphate + 1-(5'-Phosphoribosyl)-5-amino-4-imidazolecarboxamide + L-Glutamate (R04558, EC 4.3.2.10). Catalysed by imidazole glycerol-phosphate synthase subunit HisF: A6B45_07365; imidazole glycerol-phosphate synthase subunit HisH: hisH (A6B45_07375).
Step 6: D-erythro-1-(Imidazol-4-yl)glycerol 3-phosphate <=> 3-(Imidazol-4-yl)-2-oxopropyl phosphate. D-erythro-1-(Imidazol-4-yl)glycerol 3-phosphate <=> 3-(Imidazol-4-yl)-2-oxopropyl phosphate + H2O (R03457, EC 4.2.1.19). Catalysed by imidazoleglycerol-phosphate dehydratase: hisB (A6B45_07380).
Step 7: 3-(Imidazol-4-yl)-2-oxopropyl phosphate <=> L-Histidinol phosphate. L-Histidinol phosphate + 2-Oxoglutarate <=> 3-(Imidazol-4-yl)-2-oxopropyl phosphate + L-Glutamate (R03243, EC 2.6.1.9). Catalysed by histidinol-phosphate aminotransferase: A6B45_07350.
Step 8: L-Histidinol phosphate <=> L-Histidinol. L-Histidinol phosphate + H2O <=> L-Histidinol + Orthophosphate (R03013, EC 3.1.3.15). Catalysed by histidinol-phosphatase (PHP family): A6B45_07415.
Step 9: L-Histidinol <=> L-Histidinal. L-Histidinol + NAD+ <=> L-Histidinal + NADH + H+ (R03012, EC 1.1.1.23). Catalysed by histidinol dehydrogenase: A6B45_07385.
Step 10: L-Histidinal <=> L-Histidine. L-Histidinal + H2O + NAD+ <=> L-Histidine + NADH + H+ (R01163, EC 1.1.1.23). Catalysed by histidinol dehydrogenase: A6B45_07385.

Reaction sequence 5
Step 1: GTP <=> 2,5-Diamino-6-(5-phospho-D-ribosylamino)pyrimidin-4(3H)-one. GTP + 4 H2O <=> Formate + 2,5-Diamino-6-(5-phospho-D-ribosylamino)pyrimidin-4(3H)-one + 2 Orthophosphate (R00425, EC 3.5.4.25). Catalysed by 3,4-dihydroxy 2-butanone 4-phosphate synthase / GTP cyclohydrolase II: A6B45_04000.
Step 2: 2,5-Diamino-6-(5-phospho-D-ribosylamino)pyrimidin-4(3H)-one <=> 5-Amino-6-(5'-phosphoribosylamino)uracil. 2,5-Diamino-6-(5-phospho-D-ribosylamino)pyrimidin-4(3H)-one + H2O <=> 5-Amino-6-(5'-phosphoribosylamino)uracil + Ammonia (R03459, EC 3.5.4.26). Catalysed by diaminohydroxyphosphoribosylaminopyrimidine deaminase / 5-amino-6-(5-phosphoribosylamino)uracil reductase: A6B45_03990.
Step 3: 5-Amino-6-(5'-phosphoribosylamino)uracil <=> 5-Amino-6-(5'-phospho-D-ribitylamino)uracil. 5-Amino-6-(5'-phospho-D-ribitylamino)uracil + NADP+ <=> 5-Amino-6-(5'-phosphoribosylamino)uracil + NADPH + H+ (R03458, EC 1.1.1.193). Catalysed by diaminohydroxyphosphoribosylaminopyrimidine deaminase / 5-amino-6-(5-phosphoribosylamino)uracil reductase: A6B45_03990.
Step 4: 5-Amino-6-(5'-phospho-D-ribitylamino)uracil <=> 5-Amino-6-(1-D-ribitylamino)uracil. 5-Amino-6-(5'-phospho-D-ribitylamino)uracil + H2O <=> 5-Amino-6-(1-D-ribitylamino)uracil + Orthophosphate (R07280, EC 3.1.3.104). Catalysed by FMN hydrolase / 5-amino-6-(5-phospho-D-ribitylamino)uracil phosphatase: A6B45_10025.
Step 5: New starting compound: D-Ribulose 5-phosphate <=> L-3,4-Dihydroxybutan-2-one 4-phosphate. D-Ribulose 5-phosphate <=> L-3,4-Dihydroxybutan-2-one 4-phosphate + Formate (R07281, EC 4.1.99.12). Catalysed by 3,4-dihydroxy 2-butanone 4-phosphate synthase / GTP cyclohydrolase II: A6B45_04000.
Step 6: 5-Amino-6-(1-D-ribitylamino)uracil + L-3,4-Dihydroxybutan-2-one 4-phosphate <=> 6,7-Dimethyl-8-(D-ribityl)lumazine. 5-Amino-6-(1-D-ribitylamino)uracil + L-3,4-Dihydroxybutan-2-one 4-phosphate <=> 6,7-Dimethyl-8-(D-ribityl)lumazine + 2 H2O + Orthophosphate (R04457, EC 2.5.1.78). Catalysed by 6,7-dimethyl-8-ribityllumazine synthase: ribH (A6B45_04005).
Step 7: 6,7-Dimethyl-8-(D-ribityl)lumazine <=> Riboflavin. 2 6,7-Dimethyl-8-(D-ribityl)lumazine <=> Riboflavin + 5-Amino-6-(1-D-ribitylamino)uracil (R00066, EC 2.5.1.9). Catalysed by riboflavin synthase: A6B45_03995.
Step 8: Riboflavin <=> FMN. ATP + Riboflavin <=> ADP + FMN (R00549, EC 2.7.1.26). Catalysed by riboflavin kinase / FMN adenylyltransferase: A6B45_06350.
Step 9: FMN <=> FAD. ATP + FMN <=> Diphosphate + FAD (R00161, EC 2.7.7.2). Catalysed by riboflavin kinase / FMN adenylyltransferase: A6B45_06350.

Reaction sequence 6
Step 1: Chorismate <=> Isochorismate (R01717, EC 5.4.4.2). Catalysed by menaquinone-specific isochorismate synthase: A6B45_03630.
Step 2: Isochorismate <=> 2-Succinyl-5-enolpyruvyl-6-hydroxy-3-cyclohexene-1-carboxylate. Isochorismate + 2-Oxoglutarate <=> 2-Succinyl-5-enolpyruvyl-6-hydroxy-3-cyclohexene-1-carboxylate + CO2 (R08165, EC 2.2.1.9). Catalysed by 2-succinyl-5-enolpyruvyl-6-hydroxy-3-cyclohexene-1-carboxylate synthase: A6B45_03635.
Step 3: 2-Succinyl-5-enolpyruvyl-6-hydroxy-3-cyclohexene-1-carboxylate <=> (1R,6R)-6-Hydroxy-2-succinylcyclohexa-2,4-diene-1-carboxylate. 2-Succinyl-5-enolpyruvyl-6-hydroxy-3-cyclohexene-1-carboxylate <=> (1R,6R)-6-Hydroxy-2-succinylcyclohexa-2,4-diene-1-carboxylate + Pyruvate (R08166, EC 4.2.99.20). Catalysed by 2-succinyl-6-hydroxy-2,4-cyclohexadiene-1-carboxylate synthase: A6B45_03640.
Step 4: (1R,6R)-6-Hydroxy-2-succinylcyclohexa-2,4-diene-1-carboxylate <=> 2-Succinylbenzoate. 2-Succinylbenzoate + H2O <=> (1R,6R)-6-Hydroxy-2-succinylcyclohexa-2,4-diene-1-carboxylate (R04031, EC 4.2.1.113). Catalysed by o-succinylbenzoate synthase: A6B45_03645.
Step 5: 2-Succinylbenzoate <=> 2-Succinylbenzoyl-CoA. ATP + 2-Succinylbenzoate + CoA <=> AMP + Diphosphate + 2-Succinylbenzoyl-CoA (R04030, EC 6.2.1.26). Catalysed by o-succinylbenzoate---CoA ligase: A6B45_09770.
Step 6: 2-Succinylbenzoyl-CoA <=> 1,4-Dihydroxy-2-naphthoyl-CoA. 2-Succinylbenzoyl-CoA <=> 1,4-Dihydroxy-2-naphthoyl-CoA + H2O (R07263, EC 4.1.3.36). Catalysed by naphthoate synthase: A6B45_00080.
Step 7: 1,4-Dihydroxy-2-naphthoyl-CoA <=> 1,4-Dihydroxy-2-naphthoate. 1,4-Dihydroxy-2-naphthoyl-CoA + H2O <=> 1,4-Dihydroxy-2-naphthoate + CoA (R07262, EC 3.1.2.28). Catalysed by 1,4-dihydroxy-2-naphthoyl-CoA hydrolase: A6B45_00075.
Step 8: 1,4-Dihydroxy-2-naphthoate + all-trans-Polyprenyl diphosphate <=> Demethylmenaquinol. all-trans-Polyprenyl diphosphate + 1,4-Dihydroxy-2-naphthoate <=> Demethylmenaquinol + Diphosphate + CO2 (R10757, EC 2.5.1.74). Catalysed by 1,4-dihydroxy-2-naphthoate polyprenyltransferase: A6B45_08400.
Step 9: Demethylmenaquinol <=> Menaquinol. Demethylmenaquinol + S-Adenosyl-L-methionine <=> Menaquinol + S-Adenosyl-L-homocysteine (R09736, EC 2.1.1.163). Catalysed by demethylmenaquinone methyltransferase / 2-methoxy-6-polyprenyl-1,4-benzoquinol methylase: A6B45_09765.

Reaction sequence 7 (genes listed for only part of it)
Step 1: L-Aspartate <=> 4-Phospho-L-aspartate. ATP + L-Aspartate <=> ADP + 4-Phospho-L-aspartate (R00480, EC 2.7.2.4). Catalysed by aspartate kinase: A6B45_03800.
Step 2: 4-Phospho-L-aspartate <=> L-Aspartate 4-semialdehyde. L-Aspartate 4-semialdehyde + Orthophosphate + NADP+ <=> 4-Phospho-L-aspartate + NADPH + H+ (R02291, EC 1.2.1.11). Catalysed by aspartate-semialdehyde dehydrogenase: A6B45_09360.
Step 3: L-Aspartate 4-semialdehyde <=> L-Homoserine. L-Homoserine + NAD+ <=> L-Aspartate 4-semialdehyde + NADH + H+ (R01773, EC 1.1.1.3). Catalysed by homoserine dehydrogenase: A6B45_03810. Alternatively: L-Homoserine + NADP+ <=> L-Aspartate 4-semialdehyde + NADPH + H+ (R01775, EC 1.1.1.3). Catalysed by homoserine dehydrogenase: A6B45_03810.
Step 4: L-Homoserine <=> O-Succinyl-L-homoserine. Succinyl-CoA + L-Homoserine <=> CoA + O-Succinyl-L-homoserine (R01777, EC 2.3.1.46). Catalysed by homoserine O-succinyltransferase/O-acetyltransferase: A6B45_08665.
Step 5: O-Succinyl-L-homoserine <=> L-Cystathionine. O-Succinyl-L-homoserine + L-Cysteine <=> L-Cystathionine + Succinate (R03260, EC 2.5.1.48). Catalysed by cystathionine gamma-synthase: A6B45_08660.
Step 6: From the product of step 3: L-Homoserine <=> O-Phospho-L-homoserine. ATP + L-Homoserine <=> ADP + O-Phospho-L-homoserine (R01771, EC 2.7.1.39). Catalysed by homoserine kinase: A6B45_03805.
Step 7: O-Phospho-L-homoserine <=> L-Cystathionine. Reaction R13363. No gene is listed for this step.
Step 8: L-Cystathionine <=> L-Homocysteine. L-Cystathionine + H2O <=> L-Homocysteine + Ammonia + Pyruvate (R01286, EC 4.4.1.13). Catalysed by cysteine-S-conjugate beta-lyase: A6B45_06025, A6B45_08655.
Step 9: L-Homocysteine <=> L-Methionine. 5-Methyltetrahydropteroyltri-L-glutamate + L-Homocysteine <=> Tetrahydropteroyltri-L-glutamate + L-Methionine (R04405, EC 2.1.1.14). Catalysed by 5-methyltetrahydropteroyltriglutamate--homocysteine methyltransferase: A6B45_08615.

Reaction sequence 8
Step 1: ADP <=> dADP. dADP + Thioredoxin disulfide + H2O <=> Thioredoxin + ADP (R02017, EC 1.17.4.1). Catalysed by ribonucleoside-diphosphate reductase alpha chain: A6B45_01155; ribonucleoside-diphosphate reductase beta chain: A6B45_01165.
Step 2: dADP <=> dATP. ATP + dADP <=> ADP + dATP (R01137, EC 2.7.4.6). Catalysed by nucleoside-diphosphate kinase: A6B45_07480.
Step 3: New starting compound: GDP <=> dGDP. dGDP + Thioredoxin disulfide + H2O <=> GDP + Thioredoxin (R02019, EC 1.17.4.1). Catalysed by ribonucleoside-diphosphate reductase alpha chain: A6B45_01155; ribonucleoside-diphosphate reductase beta chain: A6B45_01165.
Step 4: dGDP <=> dGTP. ATP + dGDP <=> ADP + dGTP (R01857, EC 2.7.4.6). Catalysed by nucleoside-diphosphate kinase: A6B45_07480.
Step 5: New starting compound: CDP <=> dCDP. dCDP + Thioredoxin disulfide + H2O <=> Thioredoxin + CDP (R02024, EC 1.17.4.1). Catalysed by ribonucleoside-diphosphate reductase alpha chain: A6B45_01155; ribonucleoside-diphosphate reductase beta chain: A6B45_01165.
Step 6: dCDP <=> dCTP. ATP + dCDP <=> ADP + dCTP (R02326, EC 2.7.4.6). Catalysed by nucleoside-diphosphate kinase: A6B45_07480.
Step 7: New starting compound: UDP <=> dUDP. dUDP + Thioredoxin disulfide + H2O <=> Thioredoxin + UDP (R02018, EC 1.17.4.1). Catalysed by ribonucleoside-diphosphate reductase alpha chain: A6B45_01155; ribonucleoside-diphosphate reductase beta chain: A6B45_01165.
Step 8: dUDP <=> dUTP. ATP + dUDP <=> ADP + dUTP (R02331, EC 2.7.4.6). Catalysed by nucleoside-diphosphate kinase: A6B45_07480.

Reaction sequence 9
Step 1: D-Fructose 6-phosphate <=> D-Glucosamine 6-phosphate. L-Glutamine + D-Fructose 6-phosphate <=> L-Glutamate + D-Glucosamine 6-phosphate (R00768, EC 2.6.1.16). Catalysed by glutamine---fructose-6-phosphate transaminase (isomerizing): A6B45_03310.
Step 2: D-Glucosamine 6-phosphate <=> alpha-D-Glucosamine 1-phosphate. alpha-D-Glucosamine 1-phosphate <=> D-Glucosamine 6-phosphate (R02060, EC 5.4.2.10). Catalysed by phosphoglucosamine mutase: A6B45_07455.
Step 3: alpha-D-Glucosamine 1-phosphate <=> N-Acetyl-alpha-D-glucosamine 1-phosphate. Acetyl-CoA + alpha-D-Glucosamine 1-phosphate <=> CoA + N-Acetyl-alpha-D-glucosamine 1-phosphate (R05332, EC 2.3.1.157). Catalysed by bifunctional UDP-N-acetylglucosamine pyrophosphorylase / glucosamine-1-phosphate N-acetyltransferase: glmU (A6B45_07680).
Step 4: N-Acetyl-alpha-D-glucosamine 1-phosphate <=> UDP-N-acetyl-alpha-D-glucosamine. UTP + N-Acetyl-alpha-D-glucosamine 1-phosphate <=> Diphosphate + UDP-N-acetyl-alpha-D-glucosamine (R00416, EC 2.7.7.23). Catalysed by bifunctional UDP-N-acetylglucosamine pyrophosphorylase / glucosamine-1-phosphate N-acetyltransferase: glmU.
Step 5: UDP-N-acetyl-alpha-D-glucosamine <=> UDP-N-acetyl-3-(1-carboxyvinyl)-D-glucosamine. Phosphoenolpyruvate + UDP-N-acetyl-alpha-D-glucosamine <=> UDP-N-acetyl-3-(1-carboxyvinyl)-D-glucosamine + Orthophosphate (R00660, EC 2.5.1.7). Catalysed by UDP-N-acetylglucosamine 1-carboxyvinyltransferase: A6B45_02170.
Step 6: UDP-N-acetyl-3-(1-carboxyvinyl)-D-glucosamine <=> UDP-N-acetylmuramate. UDP-N-acetylmuramate + NAD+ <=> UDP-N-acetyl-3-(1-carboxyvinyl)-D-glucosamine + NADH + H+ (R03191, EC 1.3.1.98). Catalysed by UDP-N-acetylmuramate dehydrogenase: A6B45_07475. Alternatively: UDP-N-acetylmuramate + NADP+ <=> UDP-N-acetyl-3-(1-carboxyvinyl)-D-glucosamine + NADPH + H+ (R03192, EC 1.3.1.98). Catalysed by UDP-N-acetylmuramate dehydrogenase: A6B45_07475.

Reaction sequence 10
Step 1: Chorismate <=> Anthranilate. Chorismate + Ammonia <=> Anthranilate + Pyruvate + H2O (R00985, EC 4.1.3.27). Catalysed by anthranilate synthase component I: A6B45_05575; anthranilate synthase component II: A6B45_05570. Alternatively: Chorismate + L-Glutamine <=> Anthranilate + Pyruvate + L-Glutamate (R00986, EC 4.1.3.27). Catalysed by anthranilate synthase component I: A6B45_05575; anthranilate synthase component II: A6B45_05570.
Step 2: Anthranilate <=> N-(5-Phospho-D-ribosyl)anthranilate. N-(5-Phospho-D-ribosyl)anthranilate + Diphosphate <=> Anthranilate + 5-Phospho-alpha-D-ribose 1-diphosphate (R01073, EC 2.4.2.18). Catalysed by anthranilate phosphoribosyltransferase: A6B45_05595.
Step 3: N-(5-Phospho-D-ribosyl)anthranilate <=> 1-(2-Carboxyphenylamino)-1-deoxy-D-ribulose 5-phosphate (R03509, EC 5.3.1.24). Catalysed by phosphoribosylanthranilate isomerase: A6B45_05585.
Step 4: 1-(2-Carboxyphenylamino)-1-deoxy-D-ribulose 5-phosphate <=> Indoleglycerol phosphate. 1-(2-Carboxyphenylamino)-1-deoxy-D-ribulose 5-phosphate <=> Indoleglycerol phosphate + CO2 + H2O (R03508, EC 4.1.1.48). Catalysed by indole-3-glycerol phosphate synthase: A6B45_05590.
Step 5: Indoleglycerol phosphate <=> L-Tryptophan. L-Serine + Indoleglycerol phosphate <=> L-Tryptophan + D-Glyceraldehyde 3-phosphate + H2O (R02722, EC 4.2.1.20). Catalysed by tryptophan synthase alpha chain: A6B45_05580; tryptophan synthase beta chain: A6B45_05600.

Reaction sequence 11
Step 1: Glycerone phosphate <=> D-Glyceraldehyde 3-phosphate. D-Glyceraldehyde 3-phosphate <=> Glycerone phosphate (R01015, EC 5.3.1.1). Catalysed by triosephosphate isomerase (TIM): A6B45_01085.
Step 2: D-Glyceraldehyde 3-phosphate <=> 3-Phospho-D-glyceroyl phosphate. D-Glyceraldehyde 3-phosphate + Orthophosphate + NAD+ <=> 3-Phospho-D-glyceroyl phosphate + NADH + H+ (R01061, EC 1.2.1.12). Catalysed by glyceraldehyde 3-phosphate dehydrogenase (phosphorylating): A6B45_01415.
Step 3: 3-Phospho-D-glyceroyl phosphate <=> 3-Phospho-D-glycerate. ATP + 3-Phospho-D-glycerate <=> ADP + 3-Phospho-D-glyceroyl phosphate (R01512, EC 2.7.2.3). Catalysed by phosphoglycerate kinase: A6B45_09265.
Step 4: 3-Phospho-D-glycerate <=> 2-Phospho-D-glycerate. 2-Phospho-D-glycerate <=> 3-Phospho-D-glycerate (R01518, EC 5.4.2.11). Catalysed by 2,3-bisphosphoglycerate-dependent phosphoglycerate mutase: A6B45_03795, A6B45_07625, gpmA (A6B45_09035).
Step 5: 2-Phospho-D-glycerate <=> Phosphoenolpyruvate. 2-Phospho-D-glycerate <=> Phosphoenolpyruvate + H2O (R00658, EC 4.2.1.11). Catalysed by enolase 1/2/3: eno (A6B45_01090).
Step 6: Phosphoenolpyruvate <=> Pyruvate. ATP + Pyruvate <=> ADP + Phosphoenolpyruvate (R00200, EC 2.7.1.40). Catalysed by pyruvate kinase: A6B45_03755.

Reaction sequence 12
Step 1: UDP <=> dUDP. Reaction R02018 (A6B45_01155, A6B45_01165), as in step 7 of reaction sequence 8.
Step 2: dUDP <=> dUTP. Reaction R02331 (A6B45_07480), as in step 8 of reaction sequence 8.
Step 3: dUTP <=> dUMP. dUTP + H2O <=> dUMP + Diphosphate (R02100, EC 3.6.1.23). Catalysed by dUTP diphosphatase: A6B45_00670.
Step 4: dUMP <=> dTMP. dUMP + 5,10-Methylenetetrahydrofolate <=> Dihydrofolate + dTMP (R02101, EC 2.1.1.45). Catalysed by thymidylate synthase: A6B45_02215.
Step 5: dTMP <=> dTDP. ATP + dTMP <=> ADP + dTDP (R02094, EC 2.7.4.9). Catalysed by dTMP kinase: A6B45_01285.
Step 6: dTDP <=> dTTP. ATP + dTDP <=> ADP + dTTP (R02093, EC 2.7.4.6). Catalysed by nucleoside-diphosphate kinase: A6B45_07480.

Reaction sequence 13
Step 1: L-Glutamate <=> N-Acetyl-L-glutamate. Acetyl-CoA + L-Glutamate <=> CoA + N-Acetyl-L-glutamate (R00259, EC 2.3.1.1). Catalysed by glutamate N-acetyltransferase / amino-acid N-acetyltransferase: A6B45_00295.
Step 2: N-Acetyl-L-glutamate <=> N-Acetyl-L-glutamate 5-phosphate. ATP + N-Acetyl-L-glutamate <=> ADP + N-Acetyl-L-glutamate 5-phosphate (R02649, EC 2.7.2.8). Catalysed by acetylglutamate kinase: A6B45_00290.
Step 3: N-Acetyl-L-glutamate 5-phosphate <=> N-Acetyl-L-glutamate 5-semialdehyde. N-Acetyl-L-glutamate 5-semialdehyde + Orthophosphate + NADP+ <=> N-Acetyl-L-glutamate 5-phosphate + NADPH + H+ (R03443, EC 1.2.1.38). Catalysed by N-acetyl-gamma-glutamyl-phosphate reductase: A6B45_00300.
Step 4: N-Acetyl-L-glutamate 5-semialdehyde <=> N-Acetylornithine. N-Acetylornithine + 2-Oxoglutarate <=> N-Acetyl-L-glutamate 5-semialdehyde + L-Glutamate (R02283, EC 2.6.1.11). Catalysed by acetylornithine/N-succinyldiaminopimelate aminotransferase: argD (A6B45_00285).
Step 5: N-Acetylornithine <=> L-Ornithine. N-Acetylornithine + L-Glutamate <=> L-Ornithine + N-Acetyl-L-glutamate (R02282, EC 2.3.1.35). Catalysed by glutamate N-acetyltransferase / amino-acid N-acetyltransferase: A6B45_00295.

Reaction sequence 14
Step 1: IMP <=> Xanthosine 5'-phosphate. IMP + NAD+ + H2O <=> Xanthosine 5'-phosphate + NADH + H+ (R01130, EC 1.1.1.205). Catalysed by IMP dehydrogenase: A6B45_03125, A6B45_03130.
Step 2: Xanthosine 5'-phosphate <=> GMP. ATP + Xanthosine 5'-phosphate + Ammonia <=> AMP + Diphosphate + GMP (R01230, EC 6.3.5.2). Catalysed by GMP synthase (glutamine-hydrolysing): A6B45_03135. Alternatively: ATP + Xanthosine 5'-phosphate + L-Glutamine + H2O <=> AMP + Diphosphate + GMP + L-Glutamate (R01231, EC 6.3.5.2). Catalysed by GMP synthase (glutamine-hydrolysing): A6B45_03135.
Step 3: GMP <=> GDP. ATP + GMP <=> ADP + GDP (R00332, EC 2.7.4.8). Catalysed by guanylate kinase: A6B45_08180, A6B45_08830.
Step 4: GDP <=> GTP. ATP + GDP <=> ADP + GTP (R00330, EC 2.7.4.6). Catalysed by nucleoside-diphosphate kinase: A6B45_07480.

The pathway described above: Metabolic pathways - Leuconostoc suionicum
KEGG pathway lsu01100
Class: Pathway map
